Transport reactions in Homo sapiens (part 9 of 21)
Subsystem of blankName (saracardoso/Metabolic_Models), a genome-scale metabolic model of Homo sapiens. It holds 4034 reactions and 586 genes.

1412. MAR06274
   prostaglandin I2 [cytosol] → prostaglandin I2 [extracellular]
   Genes: SLC22A10
   Evidence: PMID 12883891, 12856180, 11023036, 1554704, 18021224, 4553030, 793184, 8725559, 8781017, 12739169 Closed in the default model.

1413. MAR06212
   HCO3- [cytosol] + prostaglandin I2 [extracellular] + S-glutathionyl-2-4-dinitrobenzene [cytosol] → HCO3- [extracellular] + prostaglandin I2 [cytosol] + S-glutathionyl-2-4-dinitrobenzene [extracellular]
   Genes: SLCO1B1
   Evidence: PMID 14579113, 11076396 Closed in the default model.

1414. MAR01309
   prostaglandin I2 [cytosol] → prostaglandin I2 [endoplasmic reticulum] Closed in the default model.

1415. Formation of Prostaglandin I2
   prostaglandin I2 → 15-Keto-Prostaglandin F2A  (cytosol)
   Evidence: PMID 21962087 Closed in the default model.

1416. MAR06213
   HCO3- [cytosol] + prostaglandin I2 [extracellular] + S-glutathionyl-ethacrynic acid [cytosol] → HCO3- [extracellular] + prostaglandin I2 [cytosol] + S-glutathionyl-ethacrynic acid [extracellular]
   Genes: SLCO1B1
   Evidence: PMID 14579113, 11076396 Closed in the default model.

1417. MAR06240
   GSH [cytosol] + HCO3- [cytosol] + prostaglandin I2 [extracellular] → GSH [extracellular] + HCO3- [extracellular] + prostaglandin I2 [cytosol]
   Genes: SLCO2A1
   Evidence: PMID 11076394, 11076396, 14579113 Closed in the default model.

1418. MAR08937
   HCO3- [cytosol] + prostaglandin I2 [extracellular] → HCO3- [extracellular] + prostaglandin I2 [cytosol] Closed in the default model.

1419. Resistance-Nodulation-Cell Division (Rnd) Tcdb:2.A.60.1.14
   glutathionyl-leukotriene C4 [cytosol] + HCO3- [cytosol] + Chenodeoxycholate [extracellular] → glutathionyl-leukotriene C4 [extracellular] + HCO3- [extracellular] + Chenodeoxycholate [cytosol]
   Genes: SLCO1A2
   Evidence: PMID 11076394, 11076396, 14579113

1420. ATP-Binding Cassette (ABC) Tcdb:3.A.1.208.2
   ATP [cytosol] + H2O [cytosol] + Chenodeoxycholate [cytosol] → ADP [cytosol] + H+ [cytosol] + Pi [cytosol] + Chenodeoxycholate [extracellular]
   Genes: ABCC2
   Evidence: PMID 14716480, 15209530, 15297262 Closed in the default model.

1421. Glycoside-Pentoside-Hexuronide (Gph):Cation Symporter Tcdb:2.A.28.1.1
   2 Na+ [extracellular] + Chenodeoxycholate [extracellular] → 2 Na+ [cytosol] + Chenodeoxycholate [cytosol]
   Genes: SLC10A1
   Evidence: PMID 11076396, 11819755, 17404808, 6384004 Closed in the default model.

1422. Facilitated Diffusion
   Chenodeoxycholate [cytosol] → Chenodeoxycholate [endoplasmic reticulum]
   Evidence: PMID 15975683 Closed in the default model.

1423. Formation of Sulfochenodeoxycholate
   PAPS + Chenodeoxycholate → H+ + PAP + sulfochenodeoxycholate  (cytosol)
   Genes: SULT2A1
   Evidence: PMID 19131563, 16949895

1424. Resistance-Nodulation-Cell Division (Rnd) Tcdb:2.A.60.1.14
   HCO3- [cytosol] + S-glutathionyl-2-4-dinitrobenzene [cytosol] + Chenodeoxycholate [extracellular] → HCO3- [extracellular] + S-glutathionyl-2-4-dinitrobenzene [extracellular] + Chenodeoxycholate [cytosol]
   Genes: SLCO1A2
   Evidence: PMID 11076394, 11076396, 14579113

1425. Resistance-Nodulation-Cell Division (Rnd) Tcdb:2.A.60.1.14
   HCO3- [cytosol] + S-glutathionyl-ethacrynic acid [cytosol] + Chenodeoxycholate [extracellular] → HCO3- [extracellular] + S-glutathionyl-ethacrynic acid [extracellular] + Chenodeoxycholate [cytosol]
   Genes: SLCO1A2
   Evidence: PMID 11076394, 11076396, 14579113 Closed in the default model.

1426. Resistance-Nodulation-Cell Division (Rnd) Tcdb:2.A.60.1.5
   glutathionyl-leukotriene C4 [cytosol] + HCO3- [cytosol] + 10-HETE [extracellular] → 10-HETE [cytosol] + glutathionyl-leukotriene C4 [extracellular] + HCO3- [extracellular]
   Genes: SLCO1B1
   Evidence: PMID 11076396, 14579113 Closed in the default model.

1427. Organic Anion Transporter 5 Utilized Transport
   10-HETE [extracellular] ⇌ 10-HETE [cytosol]
   Genes: SLC22A10
   Evidence: PMID 11023036, 12739169, 12856180, 12883891, 1554704, 18021224, 4553030, 793184, 8725559, 8781017

1428. Transport of W-Hydroxyl Arachidonic Acid, Active Transport
   10-HETE [cytosol] + ATP [cytosol] + H2O [cytosol] → ADP [cytosol] + H+ [cytosol] + Pi [cytosol] + 10-HETE [extracellular]
   Evidence: PMID 24653705, 9831619, 5555776, 23104810 Closed in the default model.

1429. Resistance-Nodulation-Cell Division (Rnd) Tcdb:2.A.60.1.5
   HCO3- [cytosol] + S-glutathionyl-2-4-dinitrobenzene [cytosol] + 10-HETE [extracellular] → 10-HETE [cytosol] + HCO3- [extracellular] + S-glutathionyl-2-4-dinitrobenzene [extracellular]
   Genes: SLCO1B1
   Evidence: PMID 11076396, 14579113 Closed in the default model.

1430. Transport of W-Hydroxyl Arachidonic Acid, Diffusion
   10-HETE [cytosol] → 10-HETE [extracellular] Closed in the default model.

1431. Resistance-Nodulation-Cell Division (Rnd) Tcdb:2.A.60.1.5
   HCO3- [cytosol] + S-glutathionyl-ethacrynic acid [cytosol] + 10-HETE [extracellular] → 10-HETE [cytosol] + HCO3- [extracellular] + S-glutathionyl-ethacrynic acid [extracellular]
   Genes: SLCO1B1
   Evidence: PMID 11076396, 14579113 Closed in the default model.

1432. Resistance-Nodulation-Cell Division (Rnd) Tcdb:2.A.60.1.2
   GSH [cytosol] + HCO3- [cytosol] + 10-HETE [extracellular] → 10-HETE [cytosol] + GSH [extracellular] + HCO3- [extracellular]
   Genes: SLCO2A1
   Evidence: PMID 11076394, 11076396, 14579113 Closed in the default model.

1433. MAR04862
   Pi [mitochondria] + succinate [cytosol] → Pi [cytosol] + succinate [mitochondria]
   Genes: SLC25A10
   Evidence: PMID 14598172, 10585886, 4424886, 4441366, 5099217, 8329439

1434. MAR06987
   succinate [cytosol] ⇌ succinate [peroxisome]

1435. MAR06053
   (R)-3-hydroxybutanoate [cytosol] + retinoate [extracellular] → (R)-3-hydroxybutanoate [extracellular] + retinoate [cytosol]
   Genes: SLC16A8 or SLC16A6 or SLC16A7 or SLC16A3 or SLC16A1 or SLC16A4 or SLC16A5
   Evidence: PMID 12739169 Closed in the default model.

1436. MAR05292
   acetate [cytosol] ⇌ acetate [mitochondria]
   Genes: SLC16A12 or SLC16A9 or SLC16A13
   Evidence: PMID 11004451, 911815

1437. MAR08496
   acetate [cytosol] ⇌ acetate [Golgi apparatus]
   Genes: SLC16A12 or SLC16A9 or SLC16A13

1438. Acetate Mitochondrial Transport via Proton Symport, EC 2.1.1.4
   acetate [cytosol] + H+ [cytosol] → acetate [mitochondria] + H+ [mitochondria]
   Evidence: PMID 10198029, 15755952 Closed in the default model.

1439. MAR04977
   acetoacetate [cytosol] + H+ [cytosol] → acetoacetate [mitochondria] + H+ [mitochondria]
   Genes: SLC16A1
   Evidence: PMID 12739169, 18305372

1440. Acetoacetate Intracellular Transport Unknown Mechanism, EC 2.3.1.16
   acetoacetate [cytosol] ⇌ acetoacetate [peroxisome]

1441. MAR05016
   (R)-3-hydroxybutanoate [cytosol] + H+ [cytosol] → (R)-3-hydroxybutanoate [mitochondria] + H+ [mitochondria]
   Genes: SLC16A1
   Evidence: PMID 12739169, 18305372

1442. MAR05015
   (R)-3-hydroxybutanoate [mitochondria] + H+ [inner mitochondria] → (R)-3-hydroxybutanoate [cytosol] + H+ [mitochondria] Closed in the default model.

1443. Transport of L-2-Aminoadipate
   L-2-aminoadipate [extracellular] ⇌ L-2-aminoadipate [cytosol]

1444. MAR05442
   ATP [cytosol] + GSH [cytosol] + H2O [cytosol] → ADP [cytosol] + GSH [extracellular] + H+ [cytosol] + Pi [cytosol]
   Genes: ABCC5 Closed in the default model.

1445. MAR06236
   GSH [cytosol] + HCO3- [cytosol] + prostaglandin F2alpha [extracellular] → GSH [extracellular] + HCO3- [extracellular] + prostaglandin F2alpha [cytosol]
   Genes: SLCO2A1
   Evidence: PMID 11076394, 11076396, 14579113 Closed in the default model.

1446. MAR04940
   GSH [cytosol] + Pi [mitochondria] → GSH [mitochondria] + Pi [cytosol]
   Genes: SLC25A10
   Evidence: PMID 15845418, 16600197, 9639574

1447. MAR09014
   GSH [cytosol] → GSH [peroxisome]

1448. MAR01035
   GSH [cytosol] ⇌ GSH [endoplasmic reticulum]

1449. Utilized Transport, EC 1.8.1.9
   GSH [cytosol] → GSH [extracellular]
   Evidence: PMID 15845416 Closed in the default model.

1450. MAR08660
   cholate [extracellular] + 2 Na+ [extracellular] → cholate [cytosol] + 2 Na+ [cytosol]
   Genes: SLC10A1 or SLC10A2 Closed in the default model.

1451. MAR01666, EC 6.2.1.7
   cholate [mitochondria] → cholate [cytosol]
   Genes: SLC27A5 or SLC27A2
   Evidence: PMID 12543708

1452. MAR01679
   5beta-cholestane-3alpha,7alpha-diol [cytosol] → 5beta-cholestane-3alpha,7alpha-diol [mitochondria]
   Evidence: PMID 12543708 Closed in the default model.

1453. MAR01694, EC 2.3.1.176, 2.3.1.16
   3alpha,7alpha-dihydroxy-5beta-cholestanate [cytosol] ⇌ 3alpha,7alpha-dihydroxy-5beta-cholestanate [mitochondria]
   Genes: ACAA1 or HADHB or MYO5B or ACAA2
   Evidence: PMID 12543708

1454. Lipid, Flip-Flop Intracellular Transport, EC 4.1.1.34
   3alpha,7alpha-dihydroxy-5beta-cholestanate [mitochondria] ⇌ 3alpha,7alpha-dihydroxy-5beta-cholestanate [peroxisome]
   Evidence: PMID 12840657

1455. MAR01695
   3alpha,7alpha-dihydroxy-5beta-cholestanate [cytosol] → 3alpha,7alpha-dihydroxy-5beta-cholestanate [endoplasmic reticulum]
   Evidence: PMID 12543708 Closed in the default model.

1456. MAR01696
   3alpha,7alpha-dihydroxy-5beta-cholestanate [cytosol] + ATP [cytosol] + H2O [cytosol] → 3alpha,7alpha-dihydroxy-5beta-cholestanate [peroxisome] + ADP [cytosol] + H+ [cytosol] + Pi [cytosol]
   Genes: ABCD3
   Evidence: PMID 17173541

1457. MAR01701
   25(R)DHCA-CoA [cytosol] ⇌ 25(R)DHCA-CoA [peroxisome]
   Evidence: PMID 12543708

1458. MAR01702
   25(R)DHCA-CoA [endoplasmic reticulum] + 2 ATP [endoplasmic reticulum] + 2 H2O [endoplasmic reticulum] → 25(R)DHCA-CoA [peroxisome] + 2 ADP [endoplasmic reticulum] + 2 H+ [endoplasmic reticulum] + 2 Pi [endoplasmic reticulum]
   Evidence: PMID 12543708, 17034878 Closed in the default model.

1459. MAR01717
   chenodeoxycholoyl-CoA [cytosol] ⇌ chenodeoxycholoyl-CoA [peroxisome]
   Evidence: PMID 10884298, 6469982

1460. MAR01725
   chenodeoxycholoyl-CoA [cytosol] → chenodeoxycholoyl-CoA [endoplasmic reticulum]
   Evidence: PMID 10884298, 6469982 Closed in the default model.

1461. MAR01744
   5beta-cholestan-3alpha,7alpha,12alpha,24(S)-tetrol [cytosol] → 5beta-cholestan-3alpha,7alpha,12alpha,24(S)-tetrol [mitochondria]
   Evidence: PMID 12543708 Closed in the default model.

1462. MAR01745
   5beta-cholestan-3alpha,7alpha,24(S)-triol [cytosol] → 5beta-cholestan-3alpha,7alpha,24(S)-triol [mitochondria]
   Evidence: PMID 12543708 Closed in the default model.

1463. MAR01752
   tetraHCA [mitochondria] → tetraHCA [cytosol]
   Evidence: PMID 12543708 Closed in the default model.

1464. MAR01753
   3,7,24THCA [mitochondria] → 3,7,24THCA [cytosol]
   Evidence: PMID 12543708 Closed in the default model.

1465. MAR01758
   25(R)TetraHCA-CoA [cytosol] → 25(R)TetraHCA-CoA [peroxisome]
   Evidence: PMID 12543708 Closed in the default model.

1466. MAR01759
   3,7,24THCA-CoA [cytosol] → 3,7,24THCA-CoA [peroxisome]
   Evidence: PMID 12543708 Closed in the default model.

1467. MAR01764
   27-hydroxycholesterol [cytosol] ⇌ 27-hydroxycholesterol [mitochondria]

1468. MAR01772
   5beta-cholestane-3alpha,7alpha,12alpha,26-tetrol [cytosol] → 5beta-cholestane-3alpha,7alpha,12alpha,26-tetrol [mitochondria]
   Evidence: PMID 12543708 Closed in the default model.

1469. MAR01774
   5beta-cholestane-3alpha,7alpha,26-triol [cytosol] → 5beta-cholestane-3alpha,7alpha,26-triol [mitochondria]
   Evidence: PMID 12543708 Closed in the default model.

1470. MAR01854
   chenodiol [cytosol] → chenodiol [endoplasmic reticulum]
   Evidence: PMID 15975683 Closed in the default model.

1471. MAR01857
   2 ATP [peroxisome] + 2 H2O [peroxisome] + taurocholate [peroxisome] → 2 ADP [peroxisome] + 2 H+ [peroxisome] + 2 Pi [peroxisome] + taurocholate [extracellular]
   Evidence: PMID 12663868, 14716480, 15209530, 15297262, 1599411, 17416343, 9068608 Closed in the default model.

1472. MAR01855
   Na+ [extracellular] + taurocholate [extracellular] → Na+ [cytosol] + taurocholate [cytosol]
   Genes: SLC10A1
   Evidence: PMID 6469982 Closed in the default model.

1473. Bile Acid Transport by ABCa8
   ATP [cytosol] + H2O [cytosol] + taurocholate [extracellular] → ADP [cytosol] + H+ [cytosol] + Pi [cytosol] + taurocholate [cytosol]
   Genes: ABCA8 Closed in the default model.

1474. MAR01861
   2 ATP [peroxisome] + 2 H2O [peroxisome] + taurochenodeoxycholate [peroxisome] → 2 ADP [peroxisome] + 2 H+ [peroxisome] + 2 Pi [peroxisome] + taurochenodeoxycholate [extracellular]
   Evidence: PMID 15297262, 17416343 Closed in the default model.

1475. Bile Acid Intracellular Transport, EC 4.2.1.17
   taurochenodeoxycholate [extracellular] → taurochenodeoxycholate [cytosol] Closed in the default model.

1476. Bile Acid Intracellular Transport
   taurochenodeoxycholate [peroxisome] ⇌ taurochenodeoxycholate [cytosol]

1477. MAR04271, EC 1.6.1.1, 1.6.1.2
   NADH [mitochondria] + NADP+ [mitochondria] + H+ [inner mitochondria] → H+ [mitochondria] + NAD+ [mitochondria] + NADPH [mitochondria]
   Genes: NNT
   Evidence: PMID 10216162, 12223207

1478. MAR00004
   1-acylglycerol-chylomicron pool [extracellular] → 1-acylglycerol-chylomicron pool [cytosol]

1479. MAR00015
   NEFA blood pool in → 0.0048 (10Z)-heptadecenoic acid + 0.0016 (11Z,14Z)-eicosadienoic acid + 0.0016 (11Z,14Z,17Z)-eicosatrienoic acid + 0.0001 (13Z)-eicosenoic acid + 0.0001 (13Z)-octadecenoic acid + 0.0001 (13Z,16Z)-docosadienoic acid + 0.0001 (4Z,7Z,10Z,13Z,16Z)-DPA + 0.0001 (6Z,9Z)-octadecadienoic acid + 0.0001 (6Z,9Z,12Z,15Z,18Z)-TPA + 0.0001 (6Z,9Z,12Z,15Z,18Z,21Z)-THA + 0.0001 (7Z)-octadecenoic acid + 0.0001 (7Z)-tetradecenoic acid + 0.0001 (9E)-tetradecenoic acid + 0.0001 (9Z,12Z,15Z,18Z)-TTA + 0.0001 (9Z,12Z,15Z,18Z,21Z)-TPA + 0.0001 10,13,16,19-docosatetraenoic acid + 0.0001 10,13,16-docosatriynoic acid + 0.0001 12,15,18,21-tetracosatetraenoic acid + 0.0001 13,16,19-docosatrienoic acid + 0.0001 7-palmitoleic acid + 0.0001 8,11-eicosadienoic acid + 0.0001 9-eicosenoic acid + 0.0001 9-heptadecylenic acid + 0.0017 adrenic acid + 0.0137 arachidonate + 0.0007 behenic acid + 0.0005 cerotic acid + 0.0001 cis-cetoleic acid + 0.0002 cis-erucic acid + 0.0001 cis-gondoic acid + 0.0001 cis-vaccenic acid + 0.0046 DHA + 0.0025 dihomo-gamma-linolenate + 0.0019 DPA + 0.0011 eicosanoate + 0.0001 elaidate + 0.002 EPA + 0.0048 gamma-linolenate + 0.0001 henicosanoic acid + 0.0034 lauric acid + 0.0012 lignocerate + 0.071 linoleate + 0.0005 linolenate + 0.0056 margaric acid + 0.0005 mead acid + 0.0283 myristic acid + 0.0003 nervonic acid + 0.0001 nonadecylic acid + 0.3746 oleate + 0.0001 omega-3-arachidonic acid + 0.2949 palmitate + 0.0686 palmitolate + 0.003 pentadecylic acid + 0.0001 physeteric acid + 0.1031 stearate + 0.0001 stearidonic acid + 0.0002 tricosanoic acid + 0.0001 tridecylic acid + 0.0001 ximenic acid  (extracellular) Closed in the default model.

1480. MAR00240
   (10Z)-heptadecenoic acid [extracellular] → (10Z)-heptadecenoic acid [cytosol]
   Genes: SLC27A6 or FABP3 or SLC27A1 or CD36 or SLC27A3 or FABP2 or FABP1 or FABP7 or FABP5 or SLC27A4 or FABP6 or FABP4 or FABP12 or FABP9 Closed in the default model.

1481. MAR00243
   (10Z)-heptadecenoic acid [cytosol] + ATP [cytosol] + H2O [cytosol] → (10Z)-heptadecenoic acid [extracellular] + ADP [cytosol] + H+ [cytosol] + Pi [cytosol]
   Genes: ABCA1

1482. MAR00428
   (11Z,14Z)-eicosadienoic acid [extracellular] → (11Z,14Z)-eicosadienoic acid [cytosol]
   Genes: SLC27A6 or FABP3 or SLC27A1 or CD36 or SLC27A3 or FABP2 or FABP1 or FABP7 or FABP5 or SLC27A4 or FABP6 or FABP4 or FABP12 or FABP9 Closed in the default model.

1483. MAR00431
   (11Z,14Z)-eicosadienoic acid [cytosol] + ATP [cytosol] + H2O [cytosol] → (11Z,14Z)-eicosadienoic acid [extracellular] + ADP [cytosol] + H+ [cytosol] + Pi [cytosol]
   Genes: ABCA1

1484. MAR00380
   (11Z,14Z,17Z)-eicosatrienoic acid [extracellular] → (11Z,14Z,17Z)-eicosatrienoic acid [cytosol]
   Genes: SLC27A6 or FABP3 or SLC27A1 or CD36 or SLC27A3 or FABP2 or FABP1 or FABP7 or FABP5 or SLC27A4 or FABP6 or FABP4 or FABP12 or FABP9 Closed in the default model.

1485. MAR00383
   (11Z,14Z,17Z)-eicosatrienoic acid [cytosol] + ATP [cytosol] + H2O [cytosol] → (11Z,14Z,17Z)-eicosatrienoic acid [extracellular] + ADP [cytosol] + H+ [cytosol] + Pi [cytosol]
   Genes: ABCA1

1486. MAR00288
   (13Z)-eicosenoic acid [extracellular] → (13Z)-eicosenoic acid [cytosol]
   Genes: SLC27A6 or FABP3 or SLC27A1 or CD36 or SLC27A3 or FABP2 or FABP1 or FABP7 or FABP5 or SLC27A4 or FABP6 or FABP4 or FABP12 or FABP9

1487. MAR00291
   (13Z)-eicosenoic acid [cytosol] + ATP [cytosol] + H2O [cytosol] → (13Z)-eicosenoic acid [extracellular] + ADP [cytosol] + H+ [cytosol] + Pi [cytosol]
   Genes: ABCA1 Closed in the default model.

1488. MAR00254
   (13Z)-octadecenoic acid [extracellular] → (13Z)-octadecenoic acid [cytosol]
   Genes: SLC27A6 or FABP3 or SLC27A1 or CD36 or SLC27A3 or FABP2 or FABP1 or FABP7 or FABP5 or SLC27A4 or FABP6 or FABP4 or FABP12 or FABP9 Closed in the default model.

1489. MAR00257
   (13Z)-octadecenoic acid [cytosol] + ATP [cytosol] + H2O [cytosol] → (13Z)-octadecenoic acid [extracellular] + ADP [cytosol] + H+ [cytosol] + Pi [cytosol]
   Genes: ABCA1

1490. MAR00432
   (13Z,16Z)-docosadienoic acid [extracellular] → (13Z,16Z)-docosadienoic acid [cytosol]
   Genes: SLC27A6 or FABP3 or SLC27A1 or CD36 or SLC27A3 or FABP2 or FABP1 or FABP7 or FABP5 or SLC27A4 or FABP6 or FABP4 or FABP12 or FABP9 Closed in the default model.

1491. MAR00435
   (13Z,16Z)-docosadienoic acid [cytosol] + ATP [cytosol] + H2O [cytosol] → (13Z,16Z)-docosadienoic acid [extracellular] + ADP [cytosol] + H+ [cytosol] + Pi [cytosol]
   Genes: ABCA1

1492. MAR00424
   (4Z,7Z,10Z,13Z,16Z)-DPA [extracellular] → (4Z,7Z,10Z,13Z,16Z)-DPA [cytosol]
   Genes: SLC27A6 or FABP3 or SLC27A1 or CD36 or SLC27A3 or FABP2 or FABP1 or FABP7 or FABP5 or SLC27A4 or FABP6 or FABP4 or FABP12 or FABP9 Closed in the default model.

1493. MAR00427
   (4Z,7Z,10Z,13Z,16Z)-DPA [cytosol] + ATP [cytosol] + H2O [cytosol] → (4Z,7Z,10Z,13Z,16Z)-DPA [extracellular] + ADP [cytosol] + H+ [cytosol] + Pi [cytosol]
   Genes: ABCA1 Closed in the default model.

1494. MAR00274
   (6Z,9Z)-octadecadienoic acid [extracellular] → (6Z,9Z)-octadecadienoic acid [cytosol]
   Genes: SLC27A6 or FABP3 or SLC27A1 or CD36 or SLC27A3 or FABP2 or FABP1 or FABP7 or FABP5 or SLC27A4 or FABP6 or FABP4 or FABP12 or FABP9 Closed in the default model.

1495. MAR00277
   (6Z,9Z)-octadecadienoic acid [cytosol] + ATP [cytosol] + H2O [cytosol] → (6Z,9Z)-octadecadienoic acid [extracellular] + ADP [cytosol] + H+ [cytosol] + Pi [cytosol]
   Genes: ABCA1 Closed in the default model.

1496. MAR00420
   (6Z,9Z,12Z,15Z,18Z)-TPA [extracellular] → (6Z,9Z,12Z,15Z,18Z)-TPA [cytosol]
   Genes: SLC27A6 or FABP3 or SLC27A1 or CD36 or SLC27A3 or FABP2 or FABP1 or FABP7 or FABP5 or SLC27A4 or FABP6 or FABP4 or FABP12 or FABP9

1497. MAR00423
   (6Z,9Z,12Z,15Z,18Z)-TPA [cytosol] + ATP [cytosol] + H2O [cytosol] → (6Z,9Z,12Z,15Z,18Z)-TPA [extracellular] + ADP [cytosol] + H+ [cytosol] + Pi [cytosol]
   Genes: ABCA1 Closed in the default model.

1498. MAR00372
   (6Z,9Z,12Z,15Z,18Z,21Z)-THA [extracellular] → (6Z,9Z,12Z,15Z,18Z,21Z)-THA [cytosol]
   Genes: SLC27A6 or FABP3 or SLC27A1 or CD36 or SLC27A3 or FABP2 or FABP1 or FABP7 or FABP5 or SLC27A4 or FABP6 or FABP4 or FABP12 or FABP9

1499. MAR00375
   (6Z,9Z,12Z,15Z,18Z,21Z)-THA [cytosol] + ATP [cytosol] + H2O [cytosol] → (6Z,9Z,12Z,15Z,18Z,21Z)-THA [extracellular] + ADP [cytosol] + H+ [cytosol] + Pi [cytosol]
   Genes: ABCA1 Closed in the default model.

1500. MAR00270
   (7Z)-octadecenoic acid [extracellular] → (7Z)-octadecenoic acid [cytosol]
   Genes: SLC27A6 or FABP3 or SLC27A1 or CD36 or SLC27A3 or FABP2 or FABP1 or FABP7 or FABP5 or SLC27A4 or FABP6 or FABP4 or FABP12 or FABP9 Closed in the default model.

1501. MAR00273
   (7Z)-octadecenoic acid [cytosol] + ATP [cytosol] + H2O [cytosol] → (7Z)-octadecenoic acid [extracellular] + ADP [cytosol] + H+ [cytosol] + Pi [cytosol]
   Genes: ABCA1

1502. MAR00203
   (7Z)-tetradecenoic acid [extracellular] → (7Z)-tetradecenoic acid [cytosol]
   Genes: SLC27A6 or FABP3 or SLC27A1 or CD36 or SLC27A3 or FABP2 or FABP1 or FABP7 or FABP5 or SLC27A4 or FABP6 or FABP4 or FABP12 or FABP9 Closed in the default model.

1503. MAR00207
   (7Z)-tetradecenoic acid [cytosol] + ATP [cytosol] + H2O [cytosol] → (7Z)-tetradecenoic acid [extracellular] + ADP [cytosol] + H+ [cytosol] + Pi [cytosol]
   Genes: ABCA1

1504. MAR00199
   (9E)-tetradecenoic acid [extracellular] → (9E)-tetradecenoic acid [cytosol]
   Genes: SLC27A6 or FABP3 or SLC27A1 or CD36 or SLC27A3 or FABP2 or FABP1 or FABP7 or FABP5 or SLC27A4 or FABP6 or FABP4 or FABP12 or FABP9 Closed in the default model.

1505. MAR00202
   (9E)-tetradecenoic acid [cytosol] + ATP [cytosol] + H2O [cytosol] → (9E)-tetradecenoic acid [extracellular] + ADP [cytosol] + H+ [cytosol] + Pi [cytosol]
   Genes: ABCA1

1506. MAR00416
   (9Z,12Z,15Z,18Z)-TTA [extracellular] → (9Z,12Z,15Z,18Z)-TTA [cytosol]
   Genes: SLC27A6 or FABP3 or SLC27A1 or CD36 or SLC27A3 or FABP2 or FABP1 or FABP7 or FABP5 or SLC27A4 or FABP6 or FABP4 or FABP12 or FABP9 Closed in the default model.

1507. MAR00419
   (9Z,12Z,15Z,18Z)-TTA [cytosol] + ATP [cytosol] + H2O [cytosol] → (9Z,12Z,15Z,18Z)-TTA [extracellular] + ADP [cytosol] + H+ [cytosol] + Pi [cytosol]
   Genes: ABCA1 Closed in the default model.

1508. MAR00368
   (9Z,12Z,15Z,18Z,21Z)-TPA [extracellular] → (9Z,12Z,15Z,18Z,21Z)-TPA [cytosol]
   Genes: SLC27A6 or FABP3 or SLC27A1 or CD36 or SLC27A3 or FABP2 or FABP1 or FABP7 or FABP5 or SLC27A4 or FABP6 or FABP4 or FABP12 or FABP9

1509. MAR00371
   (9Z,12Z,15Z,18Z,21Z)-TPA [cytosol] + ATP [cytosol] + H2O [cytosol] → (9Z,12Z,15Z,18Z,21Z)-TPA [extracellular] + ADP [cytosol] + H+ [cytosol] + Pi [cytosol]
   Genes: ABCA1 Closed in the default model.

1510. MAR00388
   10,13,16,19-docosatetraenoic acid [extracellular] → 10,13,16,19-docosatetraenoic acid [cytosol]
   Genes: SLC27A6 or FABP3 or SLC27A1 or CD36 or SLC27A3 or FABP2 or FABP1 or FABP7 or FABP5 or SLC27A4 or FABP6 or FABP4 or FABP12 or FABP9 Closed in the default model.

1511. MAR00391
   10,13,16,19-docosatetraenoic acid [cytosol] + ATP [cytosol] + H2O [cytosol] → 10,13,16,19-docosatetraenoic acid [extracellular] + ADP [cytosol] + H+ [cytosol] + Pi [cytosol]
   Genes: ABCA1

1512. MAR00436
   10,13,16-docosatriynoic acid [extracellular] → 10,13,16-docosatriynoic acid [cytosol]
   Genes: SLC27A6 or FABP3 or SLC27A1 or CD36 or SLC27A3 or FABP2 or FABP1 or FABP7 or FABP5 or SLC27A4 or FABP6 or FABP4 or FABP12 or FABP9 Closed in the default model.

1513. MAR00439
   10,13,16-docosatriynoic acid [cytosol] + ATP [cytosol] + H2O [cytosol] → 10,13,16-docosatriynoic acid [extracellular] + ADP [cytosol] + H+ [cytosol] + Pi [cytosol]
   Genes: ABCA1

1514. MAR00392
   12,15,18,21-tetracosatetraenoic acid [extracellular] → 12,15,18,21-tetracosatetraenoic acid [cytosol]
   Genes: SLC27A6 or FABP3 or SLC27A1 or CD36 or SLC27A3 or FABP2 or FABP1 or FABP7 or FABP5 or SLC27A4 or FABP6 or FABP4 or FABP12 or FABP9 Closed in the default model.

1515. MAR00395
   12,15,18,21-tetracosatetraenoic acid [cytosol] + ATP [cytosol] + H2O [cytosol] → 12,15,18,21-tetracosatetraenoic acid [extracellular] + ADP [cytosol] + H+ [cytosol] + Pi [cytosol]
   Genes: ABCA1

1516. MAR00384
   13,16,19-docosatrienoic acid [extracellular] → 13,16,19-docosatrienoic acid [cytosol]
   Genes: SLC27A6 or FABP3 or SLC27A1 or CD36 or SLC27A3 or FABP2 or FABP1 or FABP7 or FABP5 or SLC27A4 or FABP6 or FABP4 or FABP12 or FABP9 Closed in the default model.

1517. MAR00387
   13,16,19-docosatrienoic acid [cytosol] + ATP [cytosol] + H2O [cytosol] → 13,16,19-docosatrienoic acid [extracellular] + ADP [cytosol] + H+ [cytosol] + Pi [cytosol]
   Genes: ABCA1

1518. MAR00232
   7-palmitoleic acid [extracellular] → 7-palmitoleic acid [cytosol]
   Genes: SLC27A6 or FABP3 or SLC27A1 or CD36 or SLC27A3 or FABP2 or FABP1 or FABP7 or FABP5 or SLC27A4 or FABP6 or FABP4 or FABP12 or FABP9 Closed in the default model.

1519. MAR00235
   7-palmitoleic acid [cytosol] + ATP [cytosol] + H2O [cytosol] → 7-palmitoleic acid [extracellular] + ADP [cytosol] + H+ [cytosol] + Pi [cytosol]
   Genes: ABCA1 Closed in the default model.

1520. MAR00300
   8,11-eicosadienoic acid [extracellular] → 8,11-eicosadienoic acid [cytosol]
   Genes: SLC27A6 or FABP3 or SLC27A1 or CD36 or SLC27A3 or FABP2 or FABP1 or FABP7 or FABP5 or SLC27A4 or FABP6 or FABP4 or FABP12 or FABP9 Closed in the default model.

1521. MAR00303
   8,11-eicosadienoic acid [cytosol] + ATP [cytosol] + H2O [cytosol] → 8,11-eicosadienoic acid [extracellular] + ADP [cytosol] + H+ [cytosol] + Pi [cytosol]
   Genes: ABCA1

1522. MAR00296
   9-eicosenoic acid [extracellular] → 9-eicosenoic acid [cytosol]
   Genes: SLC27A6 or FABP3 or SLC27A1 or CD36 or SLC27A3 or FABP2 or FABP1 or FABP7 or FABP5 or SLC27A4 or FABP6 or FABP4 or FABP12 or FABP9 Closed in the default model.

1523. MAR00299
   9-eicosenoic acid [cytosol] + ATP [cytosol] + H2O [cytosol] → 9-eicosenoic acid [extracellular] + ADP [cytosol] + H+ [cytosol] + Pi [cytosol]
   Genes: ABCA1

1524. MAR00244
   9-heptadecylenic acid [extracellular] → 9-heptadecylenic acid [cytosol]
   Genes: SLC27A6 or FABP3 or SLC27A1 or CD36 or SLC27A3 or FABP2 or FABP1 or FABP7 or FABP5 or SLC27A4 or FABP6 or FABP4 or FABP12 or FABP9 Closed in the default model.

1525. MAR00247
   9-heptadecylenic acid [cytosol] + ATP [cytosol] + H2O [cytosol] → 9-heptadecylenic acid [extracellular] + ADP [cytosol] + H+ [cytosol] + Pi [cytosol]
   Genes: ABCA1

1526. MAR00412
   adrenic acid [extracellular] → adrenic acid [cytosol]
   Genes: SLC27A6 or FABP3 or SLC27A1 or CD36 or SLC27A3 or FABP2 or FABP1 or FABP7 or FABP5 or SLC27A4 or FABP6 or FABP4 or FABP12 or FABP9 Closed in the default model.

1527. MAR00415
   adrenic acid [cytosol] + ATP [cytosol] + H2O [cytosol] → ADP [cytosol] + adrenic acid [extracellular] + H+ [cytosol] + Pi [cytosol]
   Genes: ABCA1

1528. MAR08944, EC 6.2.1.-
   adrenic acid [extracellular] + Na+ [extracellular] → adrenic acid [cytosol] + Na+ [cytosol]
   Genes: SLC27A6 or SLC27A1 or SLC27A3 or SLC27A4 Closed in the default model.

1529. MAR00312
   behenic acid [extracellular] → behenic acid [cytosol]
   Genes: SLC27A6 or FABP3 or SLC27A1 or CD36 or SLC27A3 or FABP2 or FABP1 or FABP7 or FABP5 or SLC27A4 or FABP6 or FABP4 or FABP12 or FABP9

1530. MAR00317
   ATP [cytosol] + behenic acid [cytosol] + H2O [cytosol] → ADP [cytosol] + behenic acid [extracellular] + H+ [cytosol] + Pi [cytosol]
   Genes: ABCA1 Closed in the default model.

1531. MAR00340
   cerotic acid [extracellular] → cerotic acid [cytosol]
   Genes: SLC27A6 or FABP3 or SLC27A1 or CD36 or SLC27A3 or FABP2 or FABP1 or FABP7 or FABP5 or SLC27A4 or FABP6 or FABP4 or FABP12 or FABP9

1532. MAR00343
   ATP [cytosol] + cerotic acid [cytosol] + H2O [cytosol] → ADP [cytosol] + cerotic acid [extracellular] + H+ [cytosol] + Pi [cytosol]
   Genes: ABCA1 Closed in the default model.

1533. MAR00322
   cis-cetoleic acid [extracellular] → cis-cetoleic acid [cytosol]
   Genes: SLC27A6 or FABP3 or SLC27A1 or CD36 or SLC27A3 or FABP2 or FABP1 or FABP7 or FABP5 or SLC27A4 or FABP6 or FABP4 or FABP12 or FABP9 Closed in the default model.

1534. MAR00325
   ATP [cytosol] + cis-cetoleic acid [cytosol] + H2O [cytosol] → ADP [cytosol] + cis-cetoleic acid [extracellular] + H+ [cytosol] + Pi [cytosol]
   Genes: ABCA1

1535. MAR00318
   cis-erucic acid [extracellular] → cis-erucic acid [cytosol]
   Genes: SLC27A6 or FABP3 or SLC27A1 or CD36 or SLC27A3 or FABP2 or FABP1 or FABP7 or FABP5 or SLC27A4 or FABP6 or FABP4 or FABP12 or FABP9

1536. MAR00321
   ATP [cytosol] + cis-erucic acid [cytosol] + H2O [cytosol] → ADP [cytosol] + cis-erucic acid [extracellular] + H+ [cytosol] + Pi [cytosol]
   Genes: ABCA1 Closed in the default model.

1537. MAR00292
   cis-gondoic acid [extracellular] → cis-gondoic acid [cytosol]
   Genes: SLC27A6 or FABP3 or SLC27A1 or CD36 or SLC27A3 or FABP2 or FABP1 or FABP7 or FABP5 or SLC27A4 or FABP6 or FABP4 or FABP12 or FABP9 Closed in the default model.

1538. MAR00295
   ATP [cytosol] + cis-gondoic acid [cytosol] + H2O [cytosol] → ADP [cytosol] + cis-gondoic acid [extracellular] + H+ [cytosol] + Pi [cytosol]
   Genes: ABCA1

1539. Transport of 11-Cis-Eicosenoate, Active
   ATP [cytosol] + cis-gondoic acid [extracellular] + H2O [cytosol] → ADP [cytosol] + cis-gondoic acid [cytosol] + H+ [cytosol] + Pi [cytosol]
   Genes: SLC27A5 or SLC27A6 or SLC27A1 or SLC27A2 or SLC27A3 or SLC27A4
   Evidence: PMID 16868315, 17901542, 16357361, 17495600 Closed in the default model.

1540. MAR00258
   cis-vaccenic acid [extracellular] → cis-vaccenic acid [cytosol]
   Genes: SLC27A6 or FABP3 or SLC27A1 or CD36 or SLC27A3 or FABP2 or FABP1 or FABP7 or FABP5 or SLC27A4 or FABP6 or FABP4 or FABP12 or FABP9 Closed in the default model.

1541. MAR00261
   ATP [cytosol] + cis-vaccenic acid [cytosol] + H2O [cytosol] → ADP [cytosol] + cis-vaccenic acid [extracellular] + H+ [cytosol] + Pi [cytosol]
   Genes: ABCA1

1542. MAR00376
   DHA [extracellular] → DHA [cytosol]
   Genes: SLC27A6 or FABP3 or SLC27A1 or CD36 or SLC27A3 or FABP2 or FABP1 or FABP7 or FABP5 or SLC27A4 or FABP6 or FABP4 or FABP12 or FABP9 Closed in the default model.

1543. MAR00379
   ATP [cytosol] + DHA [cytosol] + H2O [cytosol] → ADP [cytosol] + DHA [extracellular] + H+ [cytosol] + Pi [cytosol]
   Genes: ABCA1

1544. MAR08945, EC 6.2.1.-
   DHA [extracellular] + Na+ [extracellular] → DHA [cytosol] + Na+ [cytosol]
   Genes: SLC27A6 or SLC27A1 or SLC27A3 or SLC27A4 Closed in the default model.

1545. MAR00364
   DPA [extracellular] → DPA [cytosol]
   Genes: SLC27A6 or FABP3 or SLC27A1 or CD36 or SLC27A3 or FABP2 or FABP1 or FABP7 or FABP5 or SLC27A4 or FABP6 or FABP4 or FABP12 or FABP9 Closed in the default model.

1546. MAR00367
   ATP [cytosol] + DPA [cytosol] + H2O [cytosol] → ADP [cytosol] + DPA [extracellular] + H+ [cytosol] + Pi [cytosol]
   Genes: ABCA1

1547. MAR00282
   eicosanoate [extracellular] → eicosanoate [cytosol]
   Genes: SLC27A6 or FABP3 or SLC27A1 or CD36 or SLC27A3 or FABP2 or FABP1 or FABP7 or FABP5 or SLC27A4 or FABP6 or FABP4 or FABP12 or FABP9 Closed in the default model.

1548. MAR00287
   ATP [cytosol] + eicosanoate [cytosol] + H2O [cytosol] → ADP [cytosol] + eicosanoate [extracellular] + H+ [cytosol] + Pi [cytosol]
   Genes: ABCA1

1549. MAR08942, EC 6.2.1.-
   eicosanoate [extracellular] + Na+ [extracellular] → eicosanoate [cytosol] + Na+ [cytosol]
   Genes: SLC27A6 or SLC27A1 or SLC27A3 or SLC27A4 Closed in the default model.

1550. Uptake of Arachidate
   ATP [cytosol] + CoA [cytosol] + eicosanoate [extracellular] → AMP [cytosol] + eicosanoyl-CoA [cytosol] + PPi [cytosol]
   Evidence: PMID 10518211, 20086080, 12856180, 26635907 Closed in the default model.

1551. Fatty Acid Intracellular Transport
   eicosanoyl-CoA [cytosol] ⇌ eicosanoyl-CoA [peroxisome]

1552. MAR00266
   elaidate [extracellular] → elaidate [cytosol]
   Genes: SLC27A6 or FABP3 or SLC27A1 or CD36 or SLC27A3 or FABP2 or FABP1 or FABP7 or FABP5 or SLC27A4 or FABP6 or FABP4 or FABP12 or FABP9
   Evidence: PMID 12856180, 12883891, 11023036, 1554704, 18021224, 4553030, 793184, 8725559, 8781017, 12739169 Closed in the default model.

1553. MAR00269
   ATP [cytosol] + elaidate [cytosol] + H2O [cytosol] → ADP [cytosol] + elaidate [extracellular] + H+ [cytosol] + Pi [cytosol]
   Genes: ABCA1
   Evidence: PMID 16858612

1554. MAR00360
   EPA [extracellular] → EPA [cytosol]
   Genes: SLC27A6 or FABP3 or SLC27A1 or CD36 or SLC27A3 or FABP2 or FABP1 or FABP7 or FABP5 or SLC27A4 or FABP6 or FABP4 or FABP12 or FABP9

1555. MAR00363
   ATP [cytosol] + EPA [cytosol] + H2O [cytosol] → ADP [cytosol] + EPA [extracellular] + H+ [cytosol] + Pi [cytosol]
   Genes: ABCA1 Closed in the default model.

1556. MAR02575
   EPA [cytosol] ⇌ EPA [peroxisome]

1557. MAR02564
   EPA [cytosol] ⇌ EPA [nucleus]

1558. MAR02585, EC 1.14.99.1
   EPA + H+ + NADPH + O2 → (18R)-HEPE + H2O + NADP+  (cytosol)
   Genes: PTGS2 or PTGS1

1559. Transport (ATP-Dependent) into Extracellular Space, EC 3.6.3.44
   (18R)-HEPE [cytosol] + ATP [cytosol] + H2O [cytosol] → ADP [cytosol] + H+ [cytosol] + Pi [cytosol] + (18R)-HEPE [extracellular]
   Genes: ABCC1 or ABCC4
   Evidence: PMID 18353444, 23945567

1560. MAR02569
   EPA [cytosol] ⇌ EPA [endoplasmic reticulum]

1561. MAR00308
   henicosanoic acid [extracellular] → henicosanoic acid [cytosol]
   Genes: SLC27A6 or FABP3 or SLC27A1 or CD36 or SLC27A3 or FABP2 or FABP1 or FABP7 or FABP5 or SLC27A4 or FABP6 or FABP4 or FABP12 or FABP9

1562. MAR00311
   ATP [cytosol] + H2O [cytosol] + henicosanoic acid [cytosol] → ADP [cytosol] + H+ [cytosol] + henicosanoic acid [extracellular] + Pi [cytosol]
   Genes: ABCA1 Closed in the default model.

1563. MAR00187
   lauric acid [extracellular] → lauric acid [cytosol]
   Genes: SLC27A6 or FABP3 or SLC27A1 or CD36 or SLC27A3 or FABP2 or FABP1 or FABP7 or FABP5 or SLC27A4 or FABP6 or FABP4 or FABP12 or FABP9
   Evidence: PMID 12856180, 12883891, 11023036, 1554704, 18021224, 4553030, 793184, 8725559, 8781017, 12739169 Closed in the default model.

1564. MAR00190
   ATP [cytosol] + H2O [cytosol] + lauric acid [cytosol] → ADP [cytosol] + H+ [cytosol] + lauric acid [extracellular] + Pi [cytosol]
   Genes: CA12 or CA2 or CA9 or CA14 or CA6 or CA1 or NAE1 or CA3 or ABCA1 or AP1G1 or CA4 or CA7 or CA5B or CA5A or CA8 or CA13
   Evidence: PMID 16858612

1565. MAR00330
   lignocerate [extracellular] → lignocerate [cytosol]
   Genes: SLC27A6 or FABP3 or SLC27A1 or CD36 or SLC27A3 or FABP2 or FABP1 or FABP7 or FABP5 or SLC27A4 or FABP6 or FABP4 or FABP12 or FABP9
   Evidence: PMID 12856180, 12883891, 11023036, 1554704, 18021224, 4553030, 793184, 8725559, 8781017, 12739169 Closed in the default model.

1566. MAR00335
   ATP [cytosol] + H2O [cytosol] + lignocerate [cytosol] → ADP [cytosol] + H+ [cytosol] + lignocerate [extracellular] + Pi [cytosol]
   Genes: ABCA1
   Evidence: PMID 16858612 Closed in the default model.

1567. MAR08946, EC 6.2.1.-
   lignocerate [extracellular] + Na+ [extracellular] → lignocerate [cytosol] + Na+ [cytosol]
   Genes: SLC27A6 or SLC27A1 or SLC27A3 or SLC27A4 Closed in the default model.

1568. Lignocerate Transport by FATP
   ATP [cytosol] + CoA [cytosol] + lignocerate [extracellular] → AMP [cytosol] + PPi [cytosol] + tetracosanoyl-CoA [cytosol]
   Genes: SLC27A1 or SLC27A2

1569. MAR03019
   tetracosanoyl-CoA [cytosol] ⇌ tetracosanoyl-CoA [peroxisome]
   Genes: ABCD1

1570. Transport of Lignocericyl Coenzyme A from Cytosol to Peroxisome.
   ATP [cytosol] + H2O [cytosol] + tetracosanoyl-CoA [cytosol] → ADP [cytosol] + H+ [cytosol] + Pi [cytosol] + tetracosanoyl-CoA [peroxisome]
   Genes: ABCD1 and ABCD2
   Evidence: PMID 17039367, 11248239, 18854420

1571. MAR00396
   linoleate [extracellular] → linoleate [cytosol]
   Genes: SLC27A6 or FABP3 or SLC27A1 or CD36 or SLC27A3 or FABP2 or FABP1 or FABP7 or FABP5 or SLC27A4 or FABP6 or FABP4 or FABP12 or FABP9
   Evidence: PMID 12883891, 12856180, 11023036, 1554704, 18021224, 4553030, 793184, 8725559, 8781017, 12739169 Closed in the default model.

1572. MAR00399
   ATP [cytosol] + H2O [cytosol] + linoleate [cytosol] → ADP [cytosol] + H+ [cytosol] + linoleate [extracellular] + Pi [cytosol]
   Genes: ABCA1
   Evidence: PMID 16858612 Closed in the default model.

1573. Uptake of Linoleic Acid
   ATP [cytosol] + CoA [cytosol] + linoleate [extracellular] → AMP [cytosol] + linoleoyl-CoA [cytosol] + PPi [cytosol]
   Genes: SLC27A4
   Evidence: PMID 10518211, 20086080, 12856180, 26635907

1574. MAR03013
   ATP [cytosol] + H2O [cytosol] + linoleoyl-CoA [cytosol] → ADP [cytosol] + H+ [cytosol] + linoleoyl-CoA [peroxisome] + Pi [cytosol]
   Genes: IDH3G or PDZD4 or ABCD1 or SLC6A8 or PNCK or DUSP9 or SSR4 or SRPK3 or BCAP31 or PLXNB3 or L1CAM
   Evidence: PMID 18619829

1575. Transport Reaction, EC 2.3.1.15
   linoleoyl-CoA [cytosol] → linoleoyl-CoA [endoplasmic reticulum]
   Evidence: PMID 17466261 Closed in the default model.

1576. MAR00236
   margaric acid [extracellular] → margaric acid [cytosol]
   Genes: SLC27A6 or FABP3 or SLC27A1 or CD36 or SLC27A3 or FABP2 or FABP1 or FABP7 or FABP5 or SLC27A4 or FABP6 or FABP4 or FABP12 or FABP9

1577. MAR00239
   ATP [cytosol] + H2O [cytosol] + margaric acid [cytosol] → ADP [cytosol] + H+ [cytosol] + margaric acid [extracellular] + Pi [cytosol]
   Genes: ABCA1 Closed in the default model.

1578. MAR00304
   mead acid [extracellular] → mead acid [cytosol]
   Genes: SLC27A6 or FABP3 or SLC27A1 or CD36 or SLC27A3 or FABP2 or FABP1 or FABP7 or FABP5 or SLC27A4 or FABP6 or FABP4 or FABP12 or FABP9 Closed in the default model.

1579. MAR00307
   ATP [cytosol] + H2O [cytosol] + mead acid [cytosol] → ADP [cytosol] + H+ [cytosol] + mead acid [extracellular] + Pi [cytosol]
   Genes: ABCA1

1580. MAR00195
   myristic acid [extracellular] → myristic acid [cytosol]
   Genes: SLC27A6 or FABP3 or SLC27A1 or CD36 or SLC27A3 or FABP2 or FABP1 or FABP7 or FABP5 or SLC27A4 or FABP6 or FABP4 or FABP12 or FABP9
   Evidence: PMID 12856180, 12883891, 11023036, 1554704, 18021224, 4553030, 793184, 8725559, 8781017, 12739169 Closed in the default model.

1581. MAR00198
   ATP [cytosol] + H2O [cytosol] + myristic acid [cytosol] → ADP [cytosol] + H+ [cytosol] + myristic acid [extracellular] + Pi [cytosol]
   Genes: ABCA1
   Evidence: PMID 16858612

1582. Uptake of Hexadecanoate
   ATP [cytosol] + CoA [cytosol] + myristic acid [extracellular] → AMP [cytosol] + myristoyl-CoA [cytosol] + PPi [cytosol]
   Evidence: PMID 10518211, 20086080, 12856180, 26635907 Closed in the default model.

1583. MAR00017
   SMCFA-blood-pool → 0.125 butyrate + 0.125 decanoic acid + 0.125 heptylic acid + 0.125 hexanoic acid + 0.125 nonanoic acid + 0.125 octanoic acid + 0.125 undecylic acid + 0.125 valeric acid  (extracellular) Closed in the default model.